Model Exported from COBRA Toolbox (pkocabas80/iPichia2): Exchange and demand reactions
Organism: Komagataella phaffii GS115
3 reactions.

Boundary reactions, extracellular space, leaves the system: d-arabitol; acetate.
Boundary reactions, cytosol, leaves the system: bicarbonate.